Pathway: Valine, leucine and isoleucine biosynthesis - Escherichia coli O152:H28 SE11 (commensal)
KEGG pathway ecy00290
Organism: Escherichia coli O152:H28 SE11 (commensal) (Prokaryotes > Bacteria > Enterobacteria > Escherichia)
The steps and any description are KEGG's general ones. This genome's genes are matched to them by orthology.
Class: Metabolism > Amino acid metabolism

Valine/isoleucine biosynthesis, pyruvate => valine / 2-oxobutanoate => isoleucine (module M00019, complete in this genome):
1. Pyruvate => (S)-2-Acetolactate. (S)-2-Acetolactate + CO2 <=> 2 Pyruvate (R00226, EC 2.2.1.6). Catalysed by acetolactate synthase I/II/III large subunit: ECSE_0079, ECSE_3955, ECSE_4051; acetolactate synthase I/III small subunit: ECSE_0080, ECSE_3954; acetolactate synthase II small subunit: ECSE_4052.
2. (S)-2-Acetolactate <=> 3-Hydroxy-3-methyl-2-oxobutanoic acid (R05071, EC 1.1.1.86). Catalysed by ketol-acid reductoisomerase: ECSE_4057.
3. 3-Hydroxy-3-methyl-2-oxobutanoic acid <=> (R)-2,3-Dihydroxy-3-methylbutanoate. (R)-2,3-Dihydroxy-3-methylbutanoate + NADP+ <=> 3-Hydroxy-3-methyl-2-oxobutanoic acid + NADPH + H+ (R04440, EC 1.1.1.86). Catalysed by ketol-acid reductoisomerase: ECSE_4057.
- Alternative to steps 2-3: (S)-2-Acetolactate => (R)-2,3-Dihydroxy-3-methylbutanoate. (R)-2,3-Dihydroxy-3-methylbutanoate + NADP+ <=> (S)-2-Acetolactate + NADPH + H+ (R04439, EC 1.1.1.86). Catalysed by ketol-acid reductoisomerase: ECSE_4057.
4. (R)-2,3-Dihydroxy-3-methylbutanoate => 3-Methyl-2-oxobutanoic acid. (R)-2,3-Dihydroxy-3-methylbutanoate <=> 3-Methyl-2-oxobutanoic acid + H2O (R04441, EC 4.2.1.9). Catalysed by dihydroxy-acid dehydratase: ECSE_4054.
5. 3-Methyl-2-oxobutanoic acid => L-Valine. L-Valine + 2-Oxoglutarate <=> 3-Methyl-2-oxobutanoic acid + L-Glutamate (R01214, EC 2.6.1.42). Catalysed by branched-chain amino acid aminotransferase: ECSE_4053.
6. New starting compound: 2-Oxobutanoate => (S)-2-Aceto-2-hydroxybutanoate. Pyruvate + 2-Oxobutanoate <=> (S)-2-Aceto-2-hydroxybutanoate + CO2 (R08648, EC 2.2.1.6). Catalysed by acetolactate synthase I/II/III large subunit: ECSE_0079, ECSE_3955, ECSE_4051; acetolactate synthase I/III small subunit: ECSE_0080, ECSE_3954; acetolactate synthase II small subunit: ECSE_4052.
7. (S)-2-Aceto-2-hydroxybutanoate <=> (R)-3-Hydroxy-3-methyl-2-oxopentanoate (R05069, EC 1.1.1.86). Catalysed by ketol-acid reductoisomerase: ECSE_4057.
8. (R)-3-Hydroxy-3-methyl-2-oxopentanoate <=> (R)-2,3-Dihydroxy-3-methylpentanoate. (R)-2,3-Dihydroxy-3-methylpentanoate + NADP+ <=> (R)-3-Hydroxy-3-methyl-2-oxopentanoate + NADPH + H+ (R05068, EC 1.1.1.86). Catalysed by ketol-acid reductoisomerase: ECSE_4057.
9. (R)-2,3-Dihydroxy-3-methylpentanoate => (S)-3-Methyl-2-oxopentanoic acid. (R)-2,3-Dihydroxy-3-methylpentanoate <=> (S)-3-Methyl-2-oxopentanoic acid + H2O (R05070, EC 4.2.1.9). Catalysed by dihydroxy-acid dehydratase: ECSE_4054.
10. (S)-3-Methyl-2-oxopentanoic acid => L-Isoleucine. L-Isoleucine + 2-Oxoglutarate <=> (S)-3-Methyl-2-oxopentanoic acid + L-Glutamate (R02199, EC 2.6.1.42). Catalysed by branched-chain amino acid aminotransferase: ECSE_4053.

Leucine biosynthesis, 2-oxoisovalerate => 2-oxoisocaproate (module M00432, complete in this genome):
1. 3-Methyl-2-oxobutanoic acid + Acetyl-CoA => alpha-Isopropylmalate. alpha-Isopropylmalate + CoA <=> Acetyl-CoA + 3-Methyl-2-oxobutanoic acid + H2O (R01213, EC 2.3.3.13). Catalysed by 2-isopropylmalate synthase: ECSE_0074.
2. alpha-Isopropylmalate <=> (2R,3S)-3-Isopropylmalate. alpha-Isopropylmalate <=> 2-Isopropylmaleate + H2O (R03968, EC 4.2.1.33). Catalysed by 3-isopropylmalate/(R)-2-methylmalate dehydratase large subunit: ECSE_0072; 3-isopropylmalate/(R)-2-methylmalate dehydratase small subunit: ECSE_0071. Then: (2R,3S)-3-Isopropylmalate <=> 2-Isopropylmaleate + H2O (R04001, EC 4.2.1.33). Catalysed by 3-isopropylmalate/(R)-2-methylmalate dehydratase large subunit: ECSE_0072; 3-isopropylmalate/(R)-2-methylmalate dehydratase small subunit: ECSE_0071.
3. (2R,3S)-3-Isopropylmalate => 4-Methyl-2-oxopentanoate. (2R,3S)-3-Isopropylmalate + NAD+ <=> (2S)-2-Isopropyl-3-oxosuccinate + NADH + H+ (R04426, EC 1.1.1.85). Catalysed by 3-isopropylmalate dehydrogenase: ECSE_0073. Then: 4-Methyl-2-oxopentanoate + CO2 <=> (2S)-2-Isopropyl-3-oxosuccinate (R01652). Non-enzymatic.

Isoleucine biosynthesis, pyruvate => 2-oxobutanoate (module M00535, partly present):
1. Pyruvate => (R)-2-Methylmalate. Reaction R07399. No gene is listed for this step.
2. (R)-2-Methylmalate => 2-Methylmaleate. (R)-2-Methylmalate <=> 2-Methylmaleate + H2O (R03896, EC 4.2.1.35). Catalysed by 3-isopropylmalate/(R)-2-methylmalate dehydratase large subunit: ECSE_0072; 3-isopropylmalate/(R)-2-methylmalate dehydratase small subunit: ECSE_0071.
3. 2-Methylmaleate => D-erythro-3-Methylmalate. 2-Methylmaleate + H2O <=> D-erythro-3-Methylmalate (R03898, EC 4.2.1.35). Catalysed by 3-isopropylmalate/(R)-2-methylmalate dehydratase large subunit: ECSE_0072; 3-isopropylmalate/(R)-2-methylmalate dehydratase small subunit: ECSE_0071.
4. D-erythro-3-Methylmalate => 2-Oxobutanoate. 2-Oxobutanoate + CO2 + NADH + H+ <=> D-erythro-3-Methylmalate + NAD+ (R00994, EC 1.1.1.85). Catalysed by 3-isopropylmalate dehydrogenase: ECSE_0073.

Further reactions:
- L-Threonine => 2-Oxobutanoate. L-Threonine <=> 2-Oxobutanoate + Ammonia (R00996, EC 4.3.1.19). Catalysed by threonine dehydratase: ECSE_3401, ECSE_4055.
- 3-Methyl-2-oxobutanoic acid <=> L-Valine. L-Valine + Pyruvate <=> 3-Methyl-2-oxobutanoic acid + L-Alanine (R01215, EC 2.6.1.66). Catalysed by valine--pyruvate aminotransferase: ECSE_3848; alanine-synthesizing transaminase: ECSE_2547.
- L-Leucine <=> 4-Methyl-2-oxopentanoate. L-Leucine + 2-Oxoglutarate <=> 4-Methyl-2-oxopentanoate + L-Glutamate (R01090, EC 2.6.1.42). Catalysed by branched-chain amino acid aminotransferase: ECSE_4053.

Compounds on the reference map, across all species:
Pyruvate; Acetyl-CoA; 2-Oxobutanoate; L-Leucine; 3-Methyl-2-oxobutanoic acid; L-Valine; L-Threonine; 4-Methyl-2-oxopentanoate; L-Isoleucine; (S)-3-Methyl-2-oxopentanoic acid; 2-Methylmaleate; alpha-Isopropylmalate; (R)-2-Methylmalate; 2-Isopropylmaleate; 3-Hydroxy-3-methyl-2-oxobutanoic acid; (2S)-2-Isopropyl-3-oxosuccinate; (R)-2,3-Dihydroxy-3-methylbutanoate; (2R,3S)-3-Isopropylmalate; (S)-2-Aceto-2-hydroxybutanoate; (R)-2,3-Dihydroxy-3-methylpentanoate; (S)-2-Acetolactate; D-erythro-3-Methylmalate; (R)-3-Hydroxy-3-methyl-2-oxopentanoate

Modules complete in this genome:
- Valine/isoleucine biosynthesis, pyruvate => valine / 2-oxobutanoate => isoleucine (M00019)
- Isoleucine biosynthesis, threonine => 2-oxobutanoate => isoleucine (M00570)
- Leucine biosynthesis, 2-oxoisovalerate => 2-oxoisocaproate (M00432)

Related pathways:
- Glycine, serine and threonine metabolism; Valine, leucine and isoleucine degradation; Pyruvate metabolism
